Path2Models BMID000000142489: One carbon pool by folate
Organism: Eubacterium siraeum V10Sc8a
20 reactions and 10 genes.
The model assigns no subsystems; reactions are grouped by the KEGG pathway of their KEGG reaction, so a group may be only a fragment of its pathway. Arrows are two-way because the pipeline did not curate directions.

reaction | equation | compartment | EC | gene rule | PMID
5,10-Methylenetetrahydrofolate:dUMP C-methyltransferase | (6R)-5,10-methylenetetrahydrofolate + dUMP ⇌ dTMP + dihydrofolate(2-) | intracellular | 2.1.1.45 | ES1_08120 | -
5,6,7,8-tetrahydrofolate:NAD+ oxidoreductase | H(+) + NADH(2-) + dihydrofolate(2-) ⇌ (6S)-5,6,7,8-tetrahydrofolate + NAD(+) | intracellular | 1.5.1.3 | ES1_12260 | -
dihydrofolate:NAD+ oxidoreductase | H(+) + NADH(2-) + folate ⇌ dihydrofolate(2-) + NAD(+) | intracellular | 1.5.1.3 | ES1_12260 | -
5,6,7,8-tetrahydrofolate:NADP+ oxidoreductase | H(+) + dihydrofolate(2-) + NADPH ⇌ NADP(+) + (6S)-5,6,7,8-tetrahydrofolate | intracellular | 1.5.1.3 | ES1_12260 | -
dihydrofolate:NADP+ oxidoreductase | H(+) + NADPH + folate ⇌ dihydrofolate(2-) + NADP(+) | intracellular | 1.5.1.3 | ES1_12260 | -
5-methyltetrahydrofolate:NADP+ oxidoreductase | H(+) + (6R)-5,10-methylenetetrahydrofolate + NADPH ⇌ 5-methyltetrahydrofolate(2-) + NADP(+) | intracellular | 1.5.1.20, 1.7.99.5 | ES1_09360 | -
5-Methyltetrahydrofolate:L-homocysteine S-methyltransferase | L-methionine zwitterion + (6S)-5,6,7,8-tetrahydrofolate ⇌ homocysteine zwitterion + 5-methyltetrahydrofolate(2-) | intracellular | 2.1.1.13, 2.1.1.14 | ES1_14000 | -
5-methyltetrahydrofolate:NAD+ oxidoreductase | H(+) + NADH(2-) + (6R)-5,10-methylenetetrahydrofolate ⇌ 5-methyltetrahydrofolate(2-) + NAD(+) | intracellular | 1.5.1.20 | ES1_09360 | -
5-methyltetrahydrofolate:ferredoxin oxidoreductase | 2 H(+) + 2 reduced ferredoxin + (6R)-5,10-methylenetetrahydrofolate ⇌ 2 oxidized ferredoxin + 5-methyltetrahydrofolate(2-) | intracellular | 1.5.7.1 | ES1_09360 | -
5,6,7,8-tetrahydrofolate:NAD+ oxidoreductase | 2 H(+) + 2 NADH(2-) + folate ⇌ (6S)-5,6,7,8-tetrahydrofolate + 2 NAD(+) | intracellular | 1.5.1.3 | ES1_12260 | -
5,10-methylenetetrahydrofolate:NAD+ oxidoreductase | (6R)-5,10-methylenetetrahydrofolate + NAD(+) ⇌ NADH(2-) + (6R)-5,10-methenyltetrahydrofolate | intracellular | 1.5.1.15, 1.5.1.5 | ES1_21390 | -
R04326 | H2O + N(1)-(5-phospho-D-ribosyl)glycinamide(1-) + (6R)-5,10-methenyltetrahydrofolate ⇌ 2 H(+) + N(2)-formyl-N(1)-(5-phospho-D-ribosyl)glycinamide(2-) + (6S)-5,6,7,8-tetrahydrofolate | intracellular | 2.1.2.2 | ES1_23950 | -
10-Formyltetrahydrofolate:5'-phosphoribosylglycinamide formyltransferase | H(+) + N(2)-formyl-N(1)-(5-phospho-D-ribosyl)glycinamide(2-) + (6S)-5,6,7,8-tetrahydrofolate ⇌ 10-formyltetrahydrofolate(2-) + N(1)-(5-phospho-D-ribosyl)glycinamide(1-) | intracellular | 2.1.2.2 | ES1_23950 or ES1_04400 or ES1_23970 | -
10-Formyltetrahydrofolate:5'-phosphoribosyl-5-amino-4-imidazolecarboxamide formyltransferase | 10-formyltetrahydrofolate(2-) + 5-amino-1-(5-phospho-D-ribosyl)imidazole-4-carboxamide(2-) ⇌ 5-formamido-1-(5-phospho-D-ribosyl)imidazole-4-carboxamide(2-) + (6S)-5,6,7,8-tetrahydrofolate | intracellular | 2.1.2.3 | ES1_23970 or ES1_04400 or ES1_23950 | -
10-Formyltetrahydrofolate:L-methionyl-tRNA N-formyltransferase | (6S)-5,6,7,8-tetrahydrofolate + N-formylmethionyl-tRNA(fMet) ⇌ 10-formyltetrahydrofolate(2-) + Met-tRNA(Met) | intracellular | 2.1.2.9 | ES1_20600 | -
5,10-Methenyltetrahydrofolate 5-hydrolase (decyclizing) | H2O + (6R)-5,10-methenyltetrahydrofolate ⇌ H(+) + 10-formyltetrahydrofolate(2-) | intracellular | 3.5.4.9, 6.3.4.3 | ES1_21390 | -
Formate:tetrahydrofolate ligase (ADP-forming) | ATP + formate + (6S)-5,6,7,8-tetrahydrofolate ⇌ 10-formyltetrahydrofolate(2-) + ADP + phosphate | intracellular | 3.5.4.9, 6.3.4.3 | ES1_04400 or ES1_23950 or ES1_23970 | -
5,6,7,8-tetrahydrofolate:NADP+ oxidoreductase | 2 H(+) + 2 NADPH + folate ⇌ 2 NADP(+) + (6S)-5,6,7,8-tetrahydrofolate | intracellular | 1.5.1.3 | ES1_12260 | -
5,10-methylenetetrahydrofolate:NADP+ oxidoreductase | (6R)-5,10-methylenetetrahydrofolate + NADP(+) ⇌ (6R)-5,10-methenyltetrahydrofolate + NADPH | intracellular | 1.5.1.5 | ES1_21390 | -
5-Formyltetrahydrofolate cyclo-ligase (ADP-forming) | H(+) + ATP + 5-Formyltetrahydrofolate ⇌ H(+) + (6R)-5,10-methenyltetrahydrofolate + ADP + phosphate | intracellular | 6.3.3.2 | ES1_15570 | -

Genes: ES1_23950, ES1_04400, ES1_23970, ES1_08120, ES1_14000, ES1_12260, ES1_09360, ES1_21390, ES1_15570, ES1_20600